Cardiolipin Biosynthesis CL(22:6(4Z,7Z,10Z,13Z,16Z,19Z)/18:1(9Z)/22:6(4Z,7Z,10Z,13Z,16Z,19Z)/20:4(5Z,8Z,11Z,14Z)) (SMP0080389, PW081405)

Organism: Bos taurus
Category: Metabolic

Description:
Cardiolipin (CL) is an important component of the inner mitochondrial membrane where it constitutes about 20% of the total lipid composition. It is essential for the optimal function of numerous enzymes that are involved in mitochondrial energy metabolism. (Wikipedia) Cardiolipin biosynthesis occurs mainly in the mitochondria, but there also exists an alternative synthesis route for CDP-diacylglycerol that takes place in the endoplasmic reticulum. This second route may supplement this pathway. All membrane-localized enzymes are coloured dark green in the image. First, dihydroxyacetone phosphate (or glycerone phosphate) from glycolysis is used by the cytosolic enzyme glycerol-3-phosphate dehydrogenase [NAD(+)] to synthesize sn-glycerol 3-phosphate. Second, the mitochondrial outer membrane enzyme glycerol-3-phosphate acyltransferase esterifies an acyl-group to the sn-1 position of sn-glycerol 3-phosphate to form 1-acyl-sn-glycerol 3-phosphate (lysophosphatidic acid or LPA). Third, the enzyme 1-acyl-sn-glycerol-3-phosphate acyltransferase converts LPA into phosphatidic acid (PA or 1,2-diacyl-sn-glycerol 3-phosphate) by esterifying an acyl-group to the sn-2 position of the glycerol backbone. PA is then transferred to the inner mitochondrial membrane to continue cardiolipin synthesis. Fourth, magnesium-dependent phosphatidate cytidylyltransferase catalyzes the conversion of PA into CDP-diacylglycerol. Fifth, CDP-diacylglycerol--glycerol-3-phosphate 3-phosphatidyltransferase synthesizes phosphatidylglycerophosphate (PGP). Sixth, phosphatidylglycerophosphatase and protein-tyrosine phosphatase dephosphorylates PGP to form phosphatidylglycerol (PG). Last, cardiolipin synthase catalyzes the synthesis of cardiolipin by transferring a phosphatidyl group from a second CDP-diacylglycerol to PG. It requires a divalent metal cation cofactor.

Proteins:
Glycerol-3-phosphate dehydrogenase [NAD(+)], cytoplasmic (GPD1, Q5EA88); Phosphatidate cytidylyltransferase 2 (CDS2, A0JNC1); Dihydroxyacetone phosphate acyltransferase (GNPAT, A4IF87); CDP-diacylglycerol--glycerol-3-phosphate 3-phosphatidyltransferase, mitochondrial (PGS1, Q2KJ28); CRLS1 protein (CRLS1, A5PJS7); Protein tyrosine phosphatase, mitochondrial 1 (PTPMT1, Q2NKZ7); 1-acyl-sn-glycerol-3-phosphate acyltransferase delta (AGPAT4, Q5E9R2)

Metabolites:
CDP-DG(22:6(4Z,7Z,10Z,13Z,16Z,19Z)/18:1(9Z)); CDP-DG(22:6(4Z,7Z,10Z,13Z,16Z,19Z)/20:4(5Z,8Z,11Z,14Z)); CL(22:6(4Z,7Z,10Z,13Z,16Z,19Z)/18:1(9Z)/22:6(4Z,7Z,10Z,13Z,16Z,19Z)/20:4(5Z,8Z,11Z,14Z)); Coenzyme A; Cytidine monophosphate; Cytidine triphosphate; Dihydroxyacetone phosphate; Docosahexaenoyl-CoA; Glycerol 3-phosphate; Hydrogen Ion; LPA(22:6(4Z,7Z,10Z,13Z,16Z,19Z)/0:0); NAD; NADH; Oleoyl-CoA; PA(22:6(4Z,7Z,10Z,13Z,16Z,19Z)/18:1(9Z)); PG(22:6(4Z,7Z,10Z,13Z,16Z,19Z)/18:1(9Z)); PGP(22:6(4Z,7Z,10Z,13Z,16Z,19Z)/18:1(9Z)); Phosphate; Pyrophosphate; Water

Reactions:
1. NADH + Dihydroxyacetone phosphate + Hydrogen Ion => NAD + Glycerol 3-phosphate; catalysed by Glycerol-3-phosphate dehydrogenase [NAD(+)], cytoplasmic (GPD1)
2. Docosahexaenoyl-CoA + Glycerol 3-phosphate => Coenzyme A + LPA(22:6(4Z,7Z,10Z,13Z,16Z,19Z)/0:0); catalysed by Dihydroxyacetone phosphate acyltransferase (GNPAT)
3. Oleoyl-CoA + LPA(22:6(4Z,7Z,10Z,13Z,16Z,19Z)/0:0) => Coenzyme A + PA(22:6(4Z,7Z,10Z,13Z,16Z,19Z)/18:1(9Z)); catalysed by 1-acyl-sn-glycerol-3-phosphate acyltransferase delta (AGPAT4)
4. Transport: PA(22:6(4Z,7Z,10Z,13Z,16Z,19Z)/18:1(9Z)) [Mitochondrial Outer Membrane] => PA(22:6(4Z,7Z,10Z,13Z,16Z,19Z)/18:1(9Z)) [Mitochondrial Inner Membrane]
5. Cytidine triphosphate + PA(22:6(4Z,7Z,10Z,13Z,16Z,19Z)/18:1(9Z)) => CDP-DG(22:6(4Z,7Z,10Z,13Z,16Z,19Z)/18:1(9Z)) + Pyrophosphate; catalysed by Phosphatidate cytidylyltransferase 2 (CDS2); EC 2.7.7.41
6. CDP-DG(22:6(4Z,7Z,10Z,13Z,16Z,19Z)/18:1(9Z)) + Glycerol 3-phosphate => Cytidine monophosphate + PGP(22:6(4Z,7Z,10Z,13Z,16Z,19Z)/18:1(9Z)); catalysed by CDP-diacylglycerol--glycerol-3-phosphate 3-phosphatidyltransferase, mitochondrial (PGS1); EC 2.7.8.5
7. Water + PGP(22:6(4Z,7Z,10Z,13Z,16Z,19Z)/18:1(9Z)) => PG(22:6(4Z,7Z,10Z,13Z,16Z,19Z)/18:1(9Z)) + Phosphate; catalysed by Protein tyrosine phosphatase, mitochondrial 1 (PTPMT1)
8. PG(22:6(4Z,7Z,10Z,13Z,16Z,19Z)/18:1(9Z)) + CDP-DG(22:6(4Z,7Z,10Z,13Z,16Z,19Z)/20:4(5Z,8Z,11Z,14Z)) => Cytidine monophosphate + CL(22:6(4Z,7Z,10Z,13Z,16Z,19Z)/18:1(9Z)/22:6(4Z,7Z,10Z,13Z,16Z,19Z)/20:4(5Z,8Z,11Z,14Z)); catalysed by CRLS1 protein (CRLS1)

Linked pathways:
Glycolysis via Dihydroxyacetone phosphate